Citrate cycle (TCA cycle) in Staphylococcus xylosus
Subsystem of KBase model GCF_000706685.1, a genome-scale metabolic model of Staphylococcus xylosus. It holds 11 reactions and 9 genes.
The model file names no subsystems; reactions are grouped by the subsystem or pathway that their identifiers have in BiGG, VMH, KEGG or MetaCyc, so a group may be only a fragment of its pathway.

reaction | equation | compartment | EC | gene rule | PMID
(S)-malate:NAD+ oxidoreductase | NAD + L-Malate <=> NADH + Oxaloacetate + H+ | cytosol | 1.1.1.299, 1.1.1.37 | BE24_RS01175 | -
acetyl-CoA:oxaloacetate C-acetyltransferase (thioester-hydrolysing) | H2O + Acetyl-CoA + Oxaloacetate => CoA + H+ + Citrate | cytosol | 2.3.3.1, 2.3.3.16, 2.3.3.3 | BE24_RS05845 | -
citrate hydro-lyase (cis-aconitate-forming) | Citrate <=> H2O + cis-Aconitate | cytosol | 4.2.1.3, 4.2.1.4 | BE24_RS03890 | -
isocitrate hydro-lyase (cis-aconitate-forming) | Isocitrate <=> H2O + cis-Aconitate | cytosol | 4.2.1.3 | BE24_RS03890 | -
Succinate:CoA ligase (ADP-forming) | ATP + CoA + Succinate <=> ADP + Phosphate + Succinyl-CoA | cytosol | 6.2.1.5 | BE24_RS03360 and BE24_RS03365 | -
succinyl-CoA:enzyme N6-(dihydrolipoyl)lysine S-succinyltransferase | Succinyl-CoA + Dihydrolipoamide <=> CoA + S-Succinyldihydrolipoamide | cytosol | 2.3.1.61 | BE24_RS04300 | -
3-Carboxy-1-hydroxypropyl-ThPP:lipoamde | Lipoamide + 3-Carboxy-1-hydroxypropyl-ThPP <=> TPP + S-Succinyldihydrolipoamide | cytosol | 1.2.4.2 | BE24_RS04305 | -
2-Oxoglutarate:Thiamin diphosphate 2-oxidoreductase(decarboxylating | 2-Oxoglutarate + TPP + H+ => CO2 + 3-Carboxy-1-hydroxypropyl-ThPP | cytosol | 1.2.4.2 | BE24_RS04305 | -
(S)-malate hydro-lyase (fumarate-forming) | L-Malate <=> H2O + Fumarate | cytosol | 4.2.1.2 | BE24_RS06565 | -
Isocitrate:NADP+ oxidoreductase (decarboxylating) | NADP + Isocitrate <=> NADPH + H+ + Oxalosuccinate | cytosol | 1.1.1.42 | BE24_RS05840 | -
oxalosuccinate carboxy-lyase (2-oxoglutarate-forming) | H+ + Oxalosuccinate => CO2 + 2-Oxoglutarate | cytosol | 1.1.1.42, 4.1.1.- | BE24_RS05840 | -

Genes: BE24_RS05840, BE24_RS04305, BE24_RS04300, BE24_RS01175, BE24_RS03360, BE24_RS03365, BE24_RS06565, BE24_RS03890, BE24_RS05845